Pathway: Quorum sensing - Nostoc sp. PCC 7107
KEGG pathway nos02024
Organism: Nostoc sp. PCC 7107 (Prokaryotes > Bacteria > Cyanobacteriota > Nostoc)
Projected from a reference pathway through KEGG orthologs, so not all of it need apply to this organism.
Class: Cellular Processes > Cellular community - prokaryotes

[Genes]
Nos7107_0128: hypothetical protein [K03666]
Nos7107_1375: anthranilate synthase, component I [K01657; EC 4.1.3.27]
Nos7107_5031: aminodeoxychorismate synthase, glutamine amidotransferase subunit [K01658; EC 4.1.3.27]
Nos7107_5062: 3-deoxy-D-arabinoheptulosonate-7-phosphate synthase [K01626; EC 2.5.1.54]
Nos7107_3484: putative pyridoxal-dependent aspartate 1-decarboxylase [K01580; EC 4.1.1.15]
Nos7107_1013: extracellular solute-binding protein [K02055]
Nos7107_1709: Long-chain-fatty-acid--CoA ligase [K01897; EC 6.2.1.3]
Nos7107_0356: transcriptional regulator, Crp/Fnr family [K10914]
Nos7107_2040: putative transcriptional regulator, Crp/Fnr family [K10914]
Nos7107_3555: putative transcriptional regulator, Crp/Fnr family [K10914]
Nos7107_1562: diaminohydroxyphosphoribosylaminopyrimidine deaminase [K11752; EC 3.5.4.26, 1.1.1.193]
Nos7107_3999: extracellular solute-binding protein family 5 [K02035]
Nos7107_5027: extracellular solute-binding protein family 5 [K02035]
Nos7107_2290: binding-protein-dependent transport systems inner membrane component [K02033]
Nos7107_5028: binding-protein-dependent transport systems inner membrane component [K02033]
Nos7107_1590: binding-protein-dependent transport systems inner membrane component [K02034]
Nos7107_3177: binding-protein-dependent transport systems inner membrane component [K02034]
Nos7107_1206: ABC transporter related protein [K02031]
Nos7107_4176: Nickel-transporting ATPase [K02031]
Nos7107_0200: membrane protein insertase, YidC/Oxa1 family [K03217]
Nos7107_0297: Subtilisin [K14645; EC 3.4.21.-]
Nos7107_4100: protein translocase subunit secE/sec61 gamma [K03073]
Nos7107_2579: preprotein translocase, SecG subunit [K03075]
Nos7107_2598: protein translocase subunit secY/sec61 alpha [K03076]
Nos7107_0690: protein translocase subunit secA [K03070; EC 7.4.2.8]
Nos7107_0064: signal recognition particle-docking protein FtsY [K03110]
Nos7107_3814: signal recognition particle subunit FFH/SRP54 (srp54) [K03106; EC 3.6.5.4]
Nos7107_4130: response regulator receiver protein [K02490]
